Ribosome - Methanosarcina sp. Kolksee
KEGG pathway mek03010
Organism: Methanosarcina sp. Kolksee (Prokaryotes > Archaea > Methanobacteriota > Methanosarcina)
Projected from a reference pathway through KEGG orthologs, so not all of it need apply to this organism.
Class: Genetic Information Processing > Translation

[Genes]
- MSKOL_3477: small subunit ribosomal RNA [K01977]
- MSKOL_3500: small subunit ribosomal RNA [K01977]
- MSKOL_3530: small subunit ribosomal RNA [K01977]
- MSKOL_3478: large subunit ribosomal RNA [K01980]
- MSKOL_3502: large subunit ribosomal RNA [K01980]
- MSKOL_3529: large subunit ribosomal RNA [K01980]
- MSKOL_3479: 5S ribosomal RNA [K01985]
- MSKOL_3503: 5S ribosomal RNA [K01985]
- MSKOL_3528: 5S ribosomal RNA [K01985]
- MSKOL_2491: SSU ribosomal protein S3Ae [K02984]
- MSKOL_0852: SSU ribosomal protein S4e [K02987]
- MSKOL_1919: SSU ribosomal protein S6e [K02991]
- MSKOL_2533: SSU ribosomal protein S8e [K02995]
- MSKOL_0119: SSU ribosomal protein S17e [K02962]
- MSKOL_3074: SSU ribosomal protein S19e [K02966]
- MSKOL_0631: SSU ribosomal protein S24e [K02974]
- MSKOL_2734: SSU ribosomal protein S27e [K02978]
- MSKOL_0632: SSU ribosomal protein S27Ae [K02977]
- MSKOL_1923: SSU ribosomal protein S28e [K02979]
- MSKOL_0510: SSU ribosomal protein SAe (S2p) [K02967]
- MSKOL_0858: SSU ribosomal protein S3e (S3p) [K02982]
- MSKOL_0831: SSU ribosomal protein S9e (S4p) [K02986]
- MSKOL_0844: SSU ribosomal protein S2e (S5p) [K02988]
- MSKOL_2410: SSU ribosomal protein S5e (S7p) [K02992]
- MSKOL_0849: SSU ribosomal protein S15Ae (S8p) [K02994]
- MSKOL_0513: SSU ribosomal protein S16e (S9p) [K02996]
- MSKOL_2407: SSU ribosomal protein S20e (S10p) [K02946]
- MSKOL_0830: SSU ribosomal protein S14e (S11p) [K02948]
- MSKOL_2411: SSU ribosomal protein S23e (S12p) [K02950]
- MSKOL_0832: SSU ribosomal protein S18e (S13p) [K02952]
- MSKOL_0850: SSU ribosomal protein S29e (S14p) [K02954]
- MSKOL_0741: SSU ribosomal protein S13e (S15p) [K02956]
- MSKOL_0855: SSU ribosomal protein S11e (S17p) [K02961]
- MSKOL_0860: SSU ribosomal protein S15e (S19p) [K02965]
- MSKOL_0863: LSU ribosomal protein L1e (L4p) [K02930]
- MSKOL_1924: LSU ribosomal protein L7Ae [K02936]
- MSKOL_0550: LSU ribosomal protein L10e (L16p) [K02866]
- MSKOL_1120: LSU ribosomal protein L15e [K02877]
- MSKOL_0515: LSU ribosomal protein L18e [K02883]
- MSKOL_3080: LSU ribosomal protein L18Ae [K02944]
- MSKOL_0846: LSU ribosomal protein L19e [K02885]
- MSKOL_2170: LSU ribosomal protein L21e [K02889]
- MSKOL_1922: LSU ribosomal protein L24e [K02896]
- MSKOL_2413: LSU ribosomal protein L30e [K02908]
- MSKOL_3078: LSU ribosomal protein L31e [K02910]
- MSKOL_0847: LSU ribosomal protein L32e [K02912]
- MSKOL_2164: LSU ribosomal protein L37e [K02922]
- MSKOL_1111: LSU ribosomal protein L37Ae [K02921]
- MSKOL_3077: LSU ribosomal protein L39e [K02924]
- MSKOL_3214: LSU ribosomal protein L40e [K02927]
- MSKOL_2735: LSU ribosomal protein L44e [K02929]
- MSKOL_3157: LSU ribosomal protein L10Ae (L1p) [K02863]
- MSKOL_0861: LSU ribosomal protein L8e (L2p) [K02886]
- MSKOL_0864: LSU ribosomal protein L3e (L3p) [K02906]
- MSKOL_0851: LSU ribosomal protein L11e (L5p) [K02931]
- MSKOL_0848: LSU ribosomal protein L9e (L6p) [K02933]
- MSKOL_3156: LSU ribosomal protein P0 (L10p) [K02864]
- MSKOL_3158: LSU ribosomal protein L12e (L11p) [K02867]
- MSKOL_3155: LSU ribosomal protein L12a (P1/P2) [K02869]
- MSKOL_0514: LSU ribosomal protein L13Ae (L13p) [K02871]
- MSKOL_0854: LSU ribosomal protein L23e (L14p) [K02874]
- MSKOL_0842: LSU ribosomal protein L27Ae (L15p) [K02876]
- MSKOL_0845: LSU ribosomal protein L5e (L18p) [K02881]
- MSKOL_0859: LSU ribosomal protein L17e (L22p) [K02890]
- MSKOL_0862: LSU ribosomal protein L23Ae (L23p) [K02892]
- MSKOL_0853: LSU ribosomal protein L26e (L24p) [K02895]
- MSKOL_0857: LSU ribosomal protein L35e (L29p) [K02904]
- MSKOL_0843: LSU ribosomal protein L7e (L30p) [K02907]
